One subsystem of 909952.3 (emmamglass/PATHGENN), a genome-scale metabolic model of Cutibacterium acnes 266: 4 reactions and 10 genes.
The model file names no subsystems; reactions are grouped by the subsystem or pathway that their identifiers have in BiGG, VMH, KEGG or MetaCyc, so a group may be only a fragment of its pathway.
Gene identifiers with a prefix, such as pac:PPA2288, appear to be sequence matches in KEGG and can belong to other species.

1. Dttp:Alpha-D-Glucose-1-Phosphate Thymidylyltransferase, EC 2.7.7.24
   Glucose-1-phosphate + TTP <=> dTDPglucose + PPi  (cytosol)
   Genes: pac:PPA2288

2. Hexokinase, EC 2.7.1.1, 2.7.1.2
   D-Glucose + ATP <=> D-glucose-6-phosphate + ADP + H+  (cytosol)
   Genes: saca:FFV09_06115 or lim:L103DPR2_00083 or pak:HMPREF0675_3791 or thep:DYI95_002285

3. Myo-Inositol-1(Or 4)-Monophosphatase, EC 3.1.3.25
   Inositol 3-phosphate + H2O => Phosphate + L-Inositol  (cytosol)
   Genes: rru:Rru_A1687

4. myo-Inositol:NAD+ 2-oxidoreductase, EC 1.1.1.18
   NAD + L-Inositol <=> 2-Inosose + NADH + H+  (cytosol)
   Genes: msm:MSMEG_4650 or pak:HMPREF0675_3511 or kol:Kole_0987 or ppc:HMPREF9154_0128

Genes: pac:PPA2288, saca:FFV09_06115, lim:L103DPR2_00083, pak:HMPREF0675_3791, thep:DYI95_002285, rru:Rru_A1687, msm:MSMEG_4650, pak:HMPREF0675_3511, kol:Kole_0987, ppc:HMPREF9154_0128

Subsystem: Streptomycin biosynthesis